Chlorocyclohexane and chlorobenzene degradation - Escherichia coli P12b
KEGG pathway elp00361
Organism: Escherichia coli P12b (Prokaryotes > Bacteria > Enterobacteria > Escherichia)
Projected from a reference pathway through KEGG orthologs, so not all of it need apply to this organism.
Class: Metabolism > Xenobiotics biodegradation and metabolism

Reactions:
  2,5-Dichloro-carboxymethylenebut-2-en-4-olide => 2,5-Dichloro-4-oxohex-2-enedioate. 2,5-Dichloro-carboxymethylenebut-2-en-4-olide + H2O <=> 2,5-Dichloro-4-oxohex-2-enedioate (R06835, EC 3.1.1.45). Catalysed by carboxymethylenebutenolidase: P12B_c3101, P12B_c3102.
  cis-2-Chloro-4-carboxymethylenebut-2-en-1,4-olide => 2-Chloromaleylacetate. cis-2-Chloro-4-carboxymethylenebut-2-en-1,4-olide + H2O <=> 2-Chloromaleylacetate (R05511, EC 3.1.1.45). Catalysed by carboxymethylenebutenolidase: P12B_c3101, P12B_c3102.
  trans-4-Carboxymethylenebut-2-en-4-olide => 2-Maleylacetate. trans-4-Carboxymethylenebut-2-en-4-olide + H2O <=> 2-Maleylacetate (R06838, EC 3.1.1.45). Catalysed by carboxymethylenebutenolidase: P12B_c3101, P12B_c3102.
  cis-4-Carboxymethylenebut-2-en-4-olide => 2-Maleylacetate. cis-4-Carboxymethylenebut-2-en-4-olide + H2O <=> 2-Maleylacetate (R03893, EC 3.1.1.45). Catalysed by carboxymethylenebutenolidase: P12B_c3101, P12B_c3102.
  Protoanemonin => cis-Acetylacrylate. Protoanemonin + H2O <=> cis-Acetylacrylate (R05510, EC 3.1.1.45). Catalysed by carboxymethylenebutenolidase: P12B_c3101, P12B_c3102.
  2,3,5-Trichlorodienelactone => 2,3,5-Trichloromaleylacetate. 2,3,5-Trichlorodienelactone + H2O <=> 2,3,5-Trichloromaleylacetate (R09136, EC 3.1.1.45). Catalysed by carboxymethylenebutenolidase: P12B_c3101, P12B_c3102.
